Cardiolipin Biosynthesis CL(18:1(9Z)/22:6(4Z,7Z,10Z,13Z,16Z,19Z)/18:1(9Z)/18:4(6Z,9Z,12Z,15Z)) (SMP0293813, PW299440)

Organism: Mus musculus
Category: Metabolite Pathway / Metabolic
Propagated by homology from PW217993

Summary:
Cardiolipin (CL) is an important component of the inner mitochondrial membrane where it constitutes about 20% of the total lipid composition. It is essential for the optimal function of numerous enzymes that are involved in mitochondrial energy metabolism (Wikipedia). Cardiolipin biosynthesis occurs mainly in the mitochondria, but there also exists an alternative synthesis route for CDP-diacylglycerol that takes place in the endoplasmic reticulum. This second route may supplement this pathway. All membrane-localized enzymes are coloured dark green in the image. First, dihydroxyacetone phosphate (or glycerone phosphate) from glycolysis is used by the cytosolic enzyme glycerol-3-phosphate dehydrogenase [NAD(+)] to synthesize sn-glycerol 3-phosphate. Second, the mitochondrial outer membrane enzyme glycerol-3-phosphate acyltransferase esterifies an acyl-group to the sn-1 position of sn-glycerol 3-phosphate to form 1-acyl-sn-glycerol 3-phosphate (lysophosphatidic acid or LPA). Third, the enzyme 1-acyl-sn-glycerol-3-phosphate acyltransferase converts LPA into phosphatidic acid (PA or 1,2-diacyl-sn-glycerol 3-phosphate) by esterifying an acyl-group to the sn-2 position of the glycerol backbone. PA is then transferred to the inner mitochondrial membrane to continue cardiolipin synthesis. Fourth, magnesium-dependent phosphatidate cytidylyltransferase catalyzes the conversion of PA into CDP-diacylglycerol. Fifth, CDP-diacylglycerol--glycerol-3-phosphate 3-phosphatidyltransferase synthesizes phosphatidylglycerophosphate (PGP). Sixth, phosphatidylglycerophosphatase and protein-tyrosine phosphatase dephosphorylates PGP to form phosphatidylglycerol (PG). Last, cardiolipin synthase catalyzes the synthesis of cardiolipin by transferring a phosphatidyl group from a second CDP-diacylglycerol to PG. It requires a divalent metal cation cofactor.

Proteins:
Glycerol-3-phosphate dehydrogenase [NAD(+)], cytoplasmic (Gpd1, P13707); Glycerol-3-phosphate dehydrogenase [NAD(+)], cytoplasmic (Gpd1, Q5DTS5); 1-Acyl-sn-glycerol-3-phosphate acyltransferase epsilon (Agpat5, Q9D1E8); 1-acyl-sn-glycerol-3-phosphate acyltransferase epsilon (Agpat5, Q8CGN6); Phosphatidate cytidylyltransferase 2 (Cds2, Q99L43); Phosphatidate cytidylyltransferase 2 (Cds2, Q6NSU1); CDP-diacylglycerol--glycerol-3-phosphate 3-phosphatidyltransferase, mitochondrial (Pgs1, Q8BHF7); CDP-diacylglycerol--glycerol-3-phosphate 3-phosphatidyltransferase, mitochondrial (Pgs1, Q8R4R7); Phosphatidylglycerophosphatase and protein-tyrosine phosphatase 1 (Ptpmt1, Q66GT5); Phosphatidylglycerophosphatase and protein-tyrosine phosphatase 1 (Ptpmt1, Q9D622); Glycerol-3-phosphate acyltransferase; Cardiolipin synthase

Genes in the diagram:
Gpam, Crls1

Metabolites:
CDP-DG(18:1(9Z)/22:6(4Z,7Z,10Z,13Z,16Z,19Z)); Coenzyme A; Cytidine monophosphate; Cytidine triphosphate; Dihydroxyacetone phosphate; Docosahexaenoyl-CoA; Glycerol 3-phosphate; Hydrogen Ion; LysoPA(18:1(9Z)/0:0); NAD; NADH; Oleoyl-CoA; PA(18:1(9Z)/22:6(4Z,7Z,10Z,13Z,16Z,19Z)); PG(16:0/16:0); PGP(18:1(9Z)/22:6(4Z,7Z,10Z,13Z,16Z,19Z)); Phosphate; Pyrophosphate; Water

Reactions among these elements:
1. Dihydroxyacetone phosphate + NADH => Glycerol 3-phosphate + NAD; enzyme: Glycerol-3-phosphate dehydrogenase [NAD(+)], cytoplasmic (Gpd1)
2. Oleoyl-CoA + Glycerol 3-phosphate => Coenzyme A + LysoPA(18:1(9Z)/0:0); enzyme: Glycerol-3-phosphate acyltransferase (Gpam), glycerol-3-phosphate acyltransferase
3. LysoPA(18:1(9Z)/0:0) + Docosahexaenoyl-CoA => PA(18:1(9Z)/22:6(4Z,7Z,10Z,13Z,16Z,19Z)) + Coenzyme A; enzyme: 1-Acyl-sn-glycerol-3-phosphate acyltransferase epsilon (Agpat5)
4. Cytidine triphosphate + PA(18:1(9Z)/22:6(4Z,7Z,10Z,13Z,16Z,19Z)) => Pyrophosphate + CDP-DG(18:1(9Z)/22:6(4Z,7Z,10Z,13Z,16Z,19Z)); enzyme: Phosphatidate cytidylyltransferase 2 (Cds2)
5. CDP-DG(18:1(9Z)/22:6(4Z,7Z,10Z,13Z,16Z,19Z)) + Glycerol 3-phosphate => PGP(18:1(9Z)/22:6(4Z,7Z,10Z,13Z,16Z,19Z)) + Cytidine monophosphate; enzyme: CDP-diacylglycerol--glycerol-3-phosphate 3-phosphatidyltransferase, mitochondrial (Pgs1)

References:
PMID 3027100, PMID 3755721, PMID 3015943, PMID 1721057, PMID 16682971, PMID 16141072